Cardiolipin Biosynthesis CL(i-13:0/21:0/22:0/23:0) (PW254843)

Organism: Homo sapiens
Category: Metabolic

Description:
Cardiolipin (CL) is an important component of the inner mitochondrial membrane where it constitutes about 20% of the total lipid composition. It is essential for the optimal function of numerous enzymes that are involved in mitochondrial energy metabolism (Wikipedia). Cardiolipin biosynthesis occurs mainly in the mitochondria, but there also exists an alternative synthesis route for CDP-diacylglycerol that takes place in the endoplasmic reticulum. This second route may supplement this pathway. All membrane-localized enzymes are coloured dark green in the image. First, dihydroxyacetone phosphate (or glycerone phosphate) from glycolysis is used by the cytosolic enzyme glycerol-3-phosphate dehydrogenase [NAD(+)] to synthesize sn-glycerol 3-phosphate. Second, the mitochondrial outer membrane enzyme glycerol-3-phosphate acyltransferase esterifies an acyl-group to the sn-1 position of sn-glycerol 3-phosphate to form 1-acyl-sn-glycerol 3-phosphate (lysophosphatidic acid or LPA). Third, the enzyme 1-acyl-sn-glycerol-3-phosphate acyltransferase converts LPA into phosphatidic acid (PA or 1,2-diacyl-sn-glycerol 3-phosphate) by esterifying an acyl-group to the sn-2 position of the glycerol backbone. PA is then transferred to the inner mitochondrial membrane to continue cardiolipin synthesis. Fourth, magnesium-dependent phosphatidate cytidylyltransferase catalyzes the conversion of PA into CDP-diacylglycerol. Fifth, CDP-diacylglycerol--glycerol-3-phosphate 3-phosphatidyltransferase synthesizes phosphatidylglycerophosphate (PGP). Sixth, phosphatidylglycerophosphatase and protein-tyrosine phosphatase dephosphorylates PGP to form phosphatidylglycerol (PG). Last, cardiolipin synthase catalyzes the synthesis of cardiolipin by transferring a phosphatidyl group from a second CDP-diacylglycerol to PG. It requires a divalent metal cation cofactor.

Proteins:
Glycerol-3-phosphate dehydrogenase [NAD(+)], cytoplasmic (GPD1, P21695); 1-Acyl-sn-glycerol-3-phosphate acyltransferase epsilon (AGPAT5, Q9NUQ2); Phosphatidate cytidylyltransferase 2 (CDS2, O95674); CDP-diacylglycerol--glycerol-3-phosphate 3-phosphatidyltransferase, mitochondrial (PGS1, Q32NB8); Phosphatidylglycerophosphatase and protein-tyrosine phosphatase 1 (PTPMT1, Q8WUK0); Cardiolipin synthase (CRLS1, Q9UJA2); Glycerol-3-phosphate acyltransferase

Genes in the diagram:
GPAM

Metabolites:
Coenzyme A; Cytidine monophosphate; Cytidine triphosphate; Dihydroxyacetone phosphate; Glycerol 3-phosphate; Heneicosanoyl-CoA; Hydrogen Ion; Isotridecanoyl-CoA; LysoPA(i-13:0/0:0); NAD; NADH; PG(16:0/16:0); Phosphate; Pyrophosphate; Water

Reactions among these elements:
1. Dihydroxyacetone phosphate + NADH => Glycerol 3-phosphate + NAD; catalyst: Glycerol-3-phosphate dehydrogenase [NAD(+)], cytoplasmic (GPD1)
2. Isotridecanoyl-CoA + Glycerol 3-phosphate => Coenzyme A + LysoPA(i-13:0/0:0); catalyst: Glycerol-3-phosphate acyltransferase (GPAM)

References:
PMID 16678169, PMID 21173190, PMID 22409430, PMID 16460752